Lactobacillus harbinensis DSM 16991 (Tjmoutinho/Lactobacillus): Terpenoid backbone biosynthesis
Organism: Schleiferilactobacillus harbinensis DSM 16991
10 reactions and 11 genes.
The model file names no subsystems; reactions are grouped by the subsystem or pathway that their identifiers have in BiGG, VMH, KEGG or MetaCyc, so a group may be only a fragment of its pathway.

1. ATP:4-(Cytidine 5'-diphospho)-2-C-methyl-D-erythritol 2-phosphotransferase (rxn03908_c), EC 2.7.1.148
   ATP + 4--cytidine5-diphospho-2-C-methyl-D-erythritol <=> ADP + H+ + 2-phospho-4--cytidine5-diphospho-2-C-methyl-D-erythritol  (cytosol)
   Genes: 1122147_._4_._peg_._2181

2. ATP:(R)-mevalonate 5-phosphotransferase (rxn01607_c), EC 2.7.1.36
   ATP + Mevalonic acid <=> ADP + H+ + 5-phosphomevalonate  (cytosol)
   Genes: 1122147_._4_._peg_._204 or (1122147_._4_._peg_._137 or 1122147_._4_._peg_._2476 or 1122147_._4_._peg_._2756)

3. ATP:(R)-5-phosphomevalonate phosphotransferase (rxn02322_c), EC 2.7.4.2
   ATP + H+ + 5-phosphomevalonate <=> ADP + 5-diphosphomevalonate  (cytosol)
   Genes: 1122147_._4_._peg_._18

4. ATP:(R)-5-diphosphomevalonate carboxy-lyase (adding ATP; isopentenyl-diphosphate-forming) (rxn00829_c), EC 4.1.1.33
   ATP + 5-diphosphomevalonate => ADP + Phosphate + CO2 + Isopentenyldiphosphate  (cytosol)
   Genes: 1122147_._4_._peg_._205

5. Isopentenyl-diphosphate delta3-delta2-isomerase (rxn00830_c), EC 5.3.3.2
   Isopentenyldiphosphate <=> DMAPP  (cytosol)
   Genes: 1122147_._4_._peg_._206

6. Dimethylallyl-diphosphate:isopentenyl-diphosphate (rxn01213_c), EC 2.5.1.1
   Isopentenyldiphosphate + DMAPP => PPi + H+ + Geranyldiphosphate  (cytosol)
   Genes: 1122147_._4_._peg_._2876

7. Geranyl-diphosphate:isopentenyl-diphosphate geranyltrans-transferase (rxn01466_c), EC 2.5.1.10
   Isopentenyldiphosphate + Geranyldiphosphate => PPi + H+ + Farnesyldiphosphate  (cytosol)
   Genes: 1122147_._4_._peg_._2876 or 1122147_._4_._peg_._2876

8. Undecaprenyl diphosphate synthase (rxn09345_c), EC 2.5.1.31
   8 Isopentenyldiphosphate + Farnesyldiphosphate <=> 8 PPi + 8 H+ + Bactoprenyl diphosphate  (cytosol)
   Genes: 1122147_._4_._peg_._1322

9. (2E,6E)-farnesyl-diphosphate:isopentenyl-diphosphate farnesyltranstransferase (adding 3 isopentenyl units) (rxn13477_c), EC 2.5.1.83
   3 Isopentenyldiphosphate + Farnesyldiphosphate => 3 PPi + 3 H+ + all-trans-Hexaprenyl diphosphate  (cytosol)

10. (R)-Mevalonate:NAD+ oxidoreductase (CoA-acetylating) (rxn01500_c), EC 1.1.1.88
   2 NAD + CoA + Mevalonic acid <=> 2 NADH + 2 H+ + HMG-CoA  (cytosol)
   Genes: 1122147_._4_._peg_._832

Genes: 1122147_._4_._peg_._206, 1122147_._4_._peg_._2181, 1122147_._4_._peg_._205, 1122147_._4_._peg_._204, 1122147_._4_._peg_._137, 1122147_._4_._peg_._2476, 1122147_._4_._peg_._2756, 1122147_._4_._peg_._832, 1122147_._4_._peg_._2876, 1122147_._4_._peg_._18, 1122147_._4_._peg_._1322